# Cardiolipin Biosynthesis CL(i-13:0/17:0/19:0/19:0) (SMP0665393)

Organism: Rattus norvegicus
Category: Metabolite Pathway / Metabolic
Propagated by homology from SMP0224881

## Description
Cardiolipin (CL) is an important component of the inner mitochondrial membrane where it constitutes about 20% of the total lipid composition. It is essential for the optimal function of numerous enzymes that are involved in mitochondrial energy metabolism (Wikipedia). Cardiolipin biosynthesis occurs mainly in the mitochondria, but there also exists an alternative synthesis route for CDP-diacylglycerol that takes place in the endoplasmic reticulum. This second route may supplement this pathway. All membrane-localized enzymes are coloured dark green in the image. First, dihydroxyacetone phosphate (or glycerone phosphate) from glycolysis is used by the cytosolic enzyme glycerol-3-phosphate dehydrogenase [NAD(+)] to synthesize sn-glycerol 3-phosphate. Second, the mitochondrial outer membrane enzyme glycerol-3-phosphate acyltransferase esterifies an acyl-group to the sn-1 position of sn-glycerol 3-phosphate to form 1-acyl-sn-glycerol 3-phosphate (lysophosphatidic acid or LPA). Third, the enzyme 1-acyl-sn-glycerol-3-phosphate acyltransferase converts LPA into phosphatidic acid (PA or 1,2-diacyl-sn-glycerol 3-phosphate) by esterifying an acyl-group to the sn-2 position of the glycerol backbone. PA is then transferred to the inner mitochondrial membrane to continue cardiolipin synthesis. Fourth, magnesium-dependent phosphatidate cytidylyltransferase catalyzes the conversion of PA into CDP-diacylglycerol. Fifth, CDP-diacylglycerol--glycerol-3-phosphate 3-phosphatidyltransferase synthesizes phosphatidylglycerophosphate (PGP). Sixth, phosphatidylglycerophosphatase and protein-tyrosine phosphatase dephosphorylates PGP to form phosphatidylglycerol (PG). Last, cardiolipin synthase catalyzes the synthesis of cardiolipin by transferring a phosphatidyl group from a second CDP-diacylglycerol to PG. It requires a divalent metal cation cofactor.

## References
PMID 15057822, PMID 22673903, PMID 15489334, PMID 15632090